Arginine biosynthesis - Streptococcus pyogenes NZ131 (serotype M49)
KEGG pathway soz00220
Organism: Streptococcus pyogenes NZ131 (serotype M49) (Prokaryotes > Bacteria > Bacilli > Streptococcus)
Derived from the reference map by orthology, which does not show that the pathway is active here.
Class: Metabolism > Amino acid metabolism

Ornithine-ammonia cycle (module M00978, partly present)
1. Ammonia => L-Glutamine. ATP + L-Glutamate + Ammonia <=> ADP + Orthophosphate + L-Glutamine (R00253, EC 6.3.1.2). Catalysed by glutamine synthetase: glnA (Spy49_1550c).
2. L-Glutamine => Carbamoyl phosphate. 2 ATP + L-Glutamine + HCO3- + H2O <=> 2 ADP + Orthophosphate + L-Glutamate + Carbamoyl phosphate (R00575, EC 6.3.5.5). Catalysed by carbamoyl-phosphate synthase large subunit: carB (Spy49_0654); carbamoyl-phosphate synthase small subunit: carA (Spy49_0653).
3. Carbamoyl phosphate => L-Citrulline. Carbamoyl phosphate + L-Ornithine <=> Orthophosphate + L-Citrulline (R01398, EC 2.1.3.3). Catalysed by ornithine carbamoyltransferase: arcB (Spy49_1195c).
4. L-Citrulline => N-(L-Arginino)succinate. Reaction R01954. No gene is listed for this step.
5. N-(L-Arginino)succinate => L-Arginine. Reaction R01086. No gene is listed for this step.
6. L-Arginine => CO2 + Ammonia. Reaction R13308. No gene is listed for this step.

Further reactions
  Ammonia <=> Carbamoyl phosphate. ATP + Ammonia + HCO3- <=> ADP + Carbamoyl phosphate + H2O (R00150, EC 2.7.2.2). Catalysed by carbamate kinase: arcC (Spy49_1192c).
  L-Arginine <=> L-Citrulline. L-Arginine + H2O <=> L-Citrulline + Ammonia (R00552, EC 3.5.3.6). Catalysed by arginine deiminase: arcA (Spy49_1197c).
  L-Glutamine => Ammonia. L-Glutamine + H2O <=> L-Glutamate + Ammonia (R00256, EC 6.3.5.5). Catalysed by carbamoyl-phosphate synthase large subunit: carB; carbamoyl-phosphate synthase small subunit: carA.
  2-Oxoglutarate => L-Glutamate. L-Alanine + 2-Oxoglutarate <=> Pyruvate + L-Glutamate (R00258, EC 2.6.1.2). Catalysed by alanine-synthesizing transaminase: Spy49_1388c.

Compounds on the reference map, across all species
CO2; Ammonia; L-Glutamate; 2-Oxoglutarate; L-Aspartate; L-Arginine; L-Glutamine; L-Ornithine; Urea; Fumarate; Carbamoyl phosphate; L-Citrulline; N-Acetylornithine; N-Acetyl-L-glutamate; Urea-1-carboxylate; N-Acetyl-L-glutamate 5-semialdehyde; N-(L-Arginino)succinate; N-Acetyl-L-glutamate 5-phosphate; N-Acetyl-L-citrulline; LysW-L-glutamate; LysW-L-glutamyl 5-phosphate; LysW-L-glutamate 5-semialdehyde; LysW-L-ornithine

Related pathways
  Citrate cycle (TCA cycle); Pyrimidine metabolism; Alanine, aspartate and glutamate metabolism; Arginine and proline metabolism; D-Amino acid metabolism; Nitrogen metabolism
